# Carbapenem biosynthesis - Synechocystis sp. PCC 6803 PCC-N
KEGG pathway sys00332
Organism: Synechocystis sp. PCC 6803 PCC-N (Prokaryotes > Bacteria > Cyanobacteriota > Synechocystis)
Projected from a reference pathway through KEGG orthologs, so not all of it need apply to this organism.
Class: Metabolism > Biosynthesis of other secondary metabolites

Reactions
  L-Glutamate => L-Glutamyl 5-phosphate. ATP + L-Glutamate <=> ADP + L-Glutamyl 5-phosphate (R00239, EC 2.7.2.11). Catalysed by glutamate 5-kinase: proB (SYNPCCN_0521).
  L-Glutamyl 5-phosphate => L-Glutamate 5-semialdehyde. L-Glutamate 5-semialdehyde + Orthophosphate + NADP+ <=> L-Glutamyl 5-phosphate + NADPH + H+ (R03313, EC 1.2.1.41). Catalysed by glutamate-5-semialdehyde dehydrogenase: proA (SYNPCCN_2341), proA (SYNPCCN_2434).
